L-lysine biosynthesis V in an organism or community that the file does not name
Subsystem of filtered-Reactions.tbl (DriesClose/Validation-PaRMMoSaHN), a genome-scale metabolic model of an organism or community that the file does not name. It holds 5 reactions and 4 genes.

1. Isocitrate:NAD+ oxidoreductase (decarboxylating) (rxn00505_c0), EC 1.1.1.87, 1.1.1.286
   NAD + Isocitrate -> CO2 + NADH + 2-Oxoglutarate  (cytosol)
   Genes: KDHFCO_03385 or KDHFCO_06725

2. L-2-Aminoadipate:2-oxoglutarate aminotransferase (rxn01423_c0), EC 2.6.1.39
   2-Oxoglutarate + L-2-Aminoadipate <-> L-Glutamate + 2-Oxoadipate  (cytosol)
   Genes: KDHFCO_00365 or KDHFCO_10455

3. (1R,2S)-1-hydroxybutane-1,2,4-tricarboxylate:NAD+ oxidoreductase (decarboxylating) (rxn01419_c0), EC 1.1.1.87, 1.1.1.286
   NAD + Homoisocitrate -> CO2 + NADH + 2-Oxoadipate  (cytosol)
   Genes: KDHFCO_03385 or KDHFCO_06725

4. Isocitrate:NAD+ oxidoreductase (decarboxylating) (rxn15056_c0), EC 1.1.1.87, 1.1.1.286
   NAD + D-threo-Isocitric acid -> CO2 + NADH + 2-Oxoglutarate  (cytosol)
   Genes: KDHFCO_03385 or KDHFCO_06725

5. Isocitrate:NAD+ oxidoreductase (decarboxylating) (rxn15057_c0), EC 1.1.1.87, 1.1.1.286
   NAD + D-erythro-Isocitric acid -> CO2 + NADH + 2-Oxoglutarate  (cytosol)
   Genes: KDHFCO_03385 or KDHFCO_06725

Genes: KDHFCO_03385, KDHFCO_06725, KDHFCO_00365, KDHFCO_10455